Cardiolipin Biosynthesis CL(10:0/16:0/18:0/20:0) (SMP0004426, PW005224)

Organism: Saccharomyces cerevisiae
Category: Metabolite Pathway / Metabolic

Description
The biosynthesis of cardiolipin (CL) begins in the endoplasmic reticulum. Glycerone phosphate interacts with an NADPH resulting in the release of NADP and glycerol 3-phosphate. Glycerol 3-phosphate reacts with glycerol-3-phosphate O-acyltransferase resulting in the release of 1-acyl-sn-glycerol 3-phosphate (lysophosphatidic acid or LysoPA). The resulting compound reacts with an acyl-CoA via lysophosphatidate acyltransferase, resulting in the release of a phosphatidic acid (PA or 1,2-diacyl-sn-glycerol 3-phosphate). Phosphatidic acid is transported to the mitochondrial outer membrane. Once in, it gets transported into the mitochondrial inner membrane. The phosphatidic acid reacts with cytidine triphosphate through a phosphatidate cytidyltransferase resulting in the release of a CDP-diacylglycerol (CDP-DG). The resulting compound reacts with a glycerol 3-phosphate through a CDP-diacylglycerol-glycerol-3-phosphate 3-phosphatidyltransferase resulting in the release of cytidine monophosphate and phosphatidylglycerophosphate (PGP). PGP reacts with phosphatidylglycerophosphatase GEP4 resulting in the release of phosphatidylglycerol (PG). PG reacts with a CDP-DG through a cardiolipin synthase resulting in the release of CL and cytidine monophosphate. Cardiolipin remodelling begins with the removal of an acyl chain to form 1-monolysocardiolipin (1-MLCL) via the lipase Cld1p. This is followed by the enzyme Taz1p transferring an acyl chain from a phospholipid (e.g. phosphatidylcholine) to reform cardiolipin.

Proteins
Glycerol-3-phosphate O-acyltransferase 2 (GPT2, P36148); Glycerol-3-phosphate O-acyltransferase 1 (SCT1, P32784); acyl-CoA:lyso-phospholipid acyltransferase (ALE1, Q08548); Probable 1-acyl-sn-glycerol-3-phosphate acyltransferase (SLC1, P33333); Lipase 4 (TGL4, P36165); Lysophosphatidic acid:oleoyl-CoA acyltransferase 1 (LOA1, Q06508); Lipase 5 (TGL5, Q12043); CDP-diacylglycerol--glycerol-3-phosphate 3-phosphatidyltransferase (PGS1, P25578); Phosphatidate cytidylyltransferase, mitochondrial (TAM41, P53230); Phosphatidylglycerophosphatase GEP4, mitochondrial (GEP4, P38812); Protein UPS1, mitochondrial (UPS1, Q05776); Mitochondrial distribution and morphology protein 34 (MDM34, P53083); Phosphatidate cytidylyltransferase (CDS1, P38221); Mitochondrial distribution and morphology protein 35 (MDM35, O60200); Maintenance of mitochondrial morphology protein 1 (MMM1, P41800); Mitochondrial distribution and morphology protein 10 (MDM10, P18409); Mitochondrial distribution and morphology protein 12 (MDM12, Q92328); Cardiolipin synthase (CMP-forming) (CRD1, Q07560); lipase Cldp1 (CENPK1137D_3078, N1P9W4); transacylase Taz1p (CENPK1137D_1833, N1NWI7)

Metabolites
(2E)-Hexadecenoyl-CoA; 1-MLCL(0:0/16:0/18:0/20:0); 1-palmitoylglycerol 3-phosphate; 2-MLCL(16:0/18:0/20:0/0:0); CDP-DG(10:0/16:0); CDP-DG(18:0/20:0); CL(10:0/16:0/18:0/20:0); Coenzyme A; Cytidine monophosphate; Cytidine triphosphate; Glycerol 3-phosphate; Glycerone phosphate; Hydrogen Ion; NADP; NADPH; PA(10:0/16:0); PG(16:0/16:0); PGP(16:0/16:0); Palmityl-CoA; Phosphate; Pyrophosphate; Water

Steps
1. Hydrogen Ion + Glycerone phosphate + NADPH => NADP + Glycerol 3-phosphate
2. (2E)-Hexadecenoyl-CoA + Glycerol 3-phosphate => Coenzyme A + 1-palmitoylglycerol 3-phosphate; catalyst: Glycerol-3-phosphate O-acyltransferase (GPT2, SCT1)
3. Palmityl-CoA + 1-palmitoylglycerol 3-phosphate => Coenzyme A + PA(10:0/16:0); catalyst: oleoyl-CoA: lysophosphatidate acyltransferase (LOA1, ALE1, TGL4, SLC1, TGL5)
4. Transport: PA(10:0/16:0) [Mitochondrial Outer Membrane] => PA(10:0/16:0) [Inner Membrane]; transporter: Ups1/Mdm35p heterodimer (UPS1, MDM35)
5. Transport: PA(10:0/16:0) [Endoplasmic Reticulum] => PA(10:0/16:0) [Mitochondrial Outer Membrane]; transporter: ERMES COMPLEX (MMM1, MDM12, MDM10, MDM34)
6. PA(10:0/16:0) + Cytidine triphosphate + Hydrogen Ion => CDP-DG(10:0/16:0) + Pyrophosphate; catalyst: Phosphatidate cytidylyltransferase (CDS1, TAM41); EC 2.7.7.41
7. CDP-DG(10:0/16:0) + Glycerol 3-phosphate => Cytidine monophosphate + PGP(16:0/16:0) + Hydrogen Ion; catalyst: CDP-diacylglycerol--glycerol-3-phosphate 3-phosphatidyltransferase (PGS1); EC 2.7.8.5
8. Water + PGP(16:0/16:0) => PG(16:0/16:0) + Phosphate; catalyst: Phosphatidylglycerophosphatase GEP4, mitochondrial (GEP4); EC 3.1.3.27
9. PG(16:0/16:0) + CDP-DG(18:0/20:0) => Cytidine monophosphate + Hydrogen Ion + CL(10:0/16:0/18:0/20:0); catalyst: Cardiolipin synthase (CMP-forming) (CRD1); EC 2.7.8.41
10. CL(10:0/16:0/18:0/20:0) => CL(10:0/16:0/18:0/20:0) (the change is not specified)
11. CL(10:0/16:0/18:0/20:0) => 1-MLCL(0:0/16:0/18:0/20:0); catalyst: lipase Cldp1 (CENPK1137D_3078)
12. 1-MLCL(0:0/16:0/18:0/20:0) => 2-MLCL(16:0/18:0/20:0/0:0)
13. 2-MLCL(16:0/18:0/20:0/0:0) => 2-MLCL(16:0/18:0/20:0/0:0) (the change is not specified)
14. 2-MLCL(16:0/18:0/20:0/0:0) => CL(10:0/16:0/18:0/20:0); catalyst: transacylase Taz1p (CENPK1137D_1833)

References
PMID 8196651, PMID 7961476, PMID 15210723, PMID 7476212, PMID 8789261, PMID 9169874, PMID 11544256, PMID 8196765, PMID 24374639, PMID 7608137, PMID 1332308, PMID 8972579, PMID 8203164